Pentose and glucuronate interconversions in Candidatus Gastranaerophilales sp2 (metagenomic species pangenome msp_0838)
Subsystem of Gut microbiome atlas model msp_0838, a genome-scale metabolic model of Candidatus Gastranaerophilales sp2 (metagenomic species pangenome msp_0838). It holds 3 reactions.
The model file names no subsystems; reactions are grouped by the subsystem or pathway that their identifiers have in BiGG, VMH, KEGG or MetaCyc, so a group may be only a fragment of its pathway.

1. UDPglucose:NAD+ oxidoreductase, EC 1.1.1.22
   H2O + 2 NAD + UDP-glucose -> 2 NADH + 3 H+ + UDPglucuronate  (cytosol)

2. D-xylose:NADP+ 1-oxidoreductase, EC 1.1.1.179
   NADP + Xylose <-> NADPH + H+ + D-Xylonolactone  (cytosol)

3. Xylitol:NAD+ 2-oxidoreductase (D-xylulose-forming), EC 1.1.1.9
   NADH + H+ + D-Lyxulose -> NAD + Xylitol  (cytosol)